One subsystem of SRR9222326.asm1 (Gibbons-Lab/2021_microbiome_course_data), a genome-scale metabolic model of an organism or community that the file does not name: 4 reactions and 3 genes.
The model file names no subsystems; reactions are grouped by the subsystem or pathway that their identifiers have in BiGG, VMH, KEGG or MetaCyc, so a group may be only a fragment of its pathway.

- 5,6-dihydrouracil + H2O -> N-Carbamoyl-beta-alanine + H+ in the cytosol. Dihydropyrimidinase (5,6-dihydrouracil) (EC 3.5.2.2), encoded by k141_109_59.
- 5,6-Dihydrothymine + H2O -> 3-Ureidoisobutyrate + H+ in the cytosol. Dihydropyrimidinase (dihydrothymine) (EC 3.5.2.2), encoded by k141_109_59.
- 5,6-dihydrouracil + Nicotinamide adenine dinucleotide phosphate <-> H+ + Nicotinamide adenine dinucleotide phosphate - reduced + Uracil in the cytosol. Dihydrouracil dehydrogenase (NADP) (EC 1.3.1.2), encoded by k141_176_31 or (k141_127_165 and k141_176_31).
- 5,6-Dihydrothymine + Nicotinamide adenine dinucleotide phosphate <-> H+ + Nicotinamide adenine dinucleotide phosphate - reduced + Thymine in the cytosol. Dihydrothymin dehydrogenase (NADP) (EC 1.3.1.2), encoded by k141_176_31 or (k141_127_165 and k141_176_31).

Genes: k141_109_59, k141_176_31, k141_127_165

Subsystem: Pyrimidine catabolism